A KEGG organism pathway
Organism: Methylovorus sp. MP688 (Prokaryotes > Bacteria > Betaproteobacteria > Methylovorus)
Genes are placed on KEGG's reference pathway by orthology. The organism may not use every step.

## Reaction sequence 1
1) D-Fructose 6-phosphate => D-Glucosamine 6-phosphate. L-Glutamine + D-Fructose 6-phosphate <=> L-Glutamate + D-Glucosamine 6-phosphate (R00768, EC 2.6.1.16). Catalysed by glutamine---fructose-6-phosphate transaminase (isomerizing): glmS (MPQ_2755).
2) D-Glucosamine 6-phosphate => alpha-D-Glucosamine 1-phosphate. alpha-D-Glucosamine 1-phosphate <=> D-Glucosamine 6-phosphate (R02060, EC 5.4.2.10). Catalysed by phosphoglucosamine mutase: MPQ_1881.
3) alpha-D-Glucosamine 1-phosphate => N-Acetyl-alpha-D-glucosamine 1-phosphate. Acetyl-CoA + alpha-D-Glucosamine 1-phosphate <=> CoA + N-Acetyl-alpha-D-glucosamine 1-phosphate (R05332, EC 2.3.1.157). Catalysed by bifunctional UDP-N-acetylglucosamine pyrophosphorylase / glucosamine-1-phosphate N-acetyltransferase: glmU (MPQ_2756).
4) N-Acetyl-alpha-D-glucosamine 1-phosphate => UDP-N-acetyl-alpha-D-glucosamine. UTP + N-Acetyl-alpha-D-glucosamine 1-phosphate <=> Diphosphate + UDP-N-acetyl-alpha-D-glucosamine (R00416, EC 2.7.7.23). Catalysed by bifunctional UDP-N-acetylglucosamine pyrophosphorylase / glucosamine-1-phosphate N-acetyltransferase: glmU.
5) UDP-N-acetyl-alpha-D-glucosamine => UDP-N-acetyl-3-(1-carboxyvinyl)-D-glucosamine. Phosphoenolpyruvate + UDP-N-acetyl-alpha-D-glucosamine <=> UDP-N-acetyl-3-(1-carboxyvinyl)-D-glucosamine + Orthophosphate (R00660, EC 2.5.1.7). Catalysed by UDP-N-acetylglucosamine 1-carboxyvinyltransferase: murA (MPQ_0277).
6) UDP-N-acetyl-3-(1-carboxyvinyl)-D-glucosamine => UDP-N-acetylmuramate. UDP-N-acetylmuramate + NAD+ <=> UDP-N-acetyl-3-(1-carboxyvinyl)-D-glucosamine + NADH + H+ (R03191, EC 1.3.1.98). Catalysed by UDP-N-acetylmuramate dehydrogenase: murB (MPQ_0483). Alternatively: UDP-N-acetylmuramate + NADP+ <=> UDP-N-acetyl-3-(1-carboxyvinyl)-D-glucosamine + NADPH + H+ (R03192, EC 1.3.1.98). Catalysed by UDP-N-acetylmuramate dehydrogenase: murB.

## Reaction sequence 2
1) Sedoheptulose 7-phosphate <=> D-glycero-beta-D-manno-Heptose 7-phosphate (R05645, EC 5.3.1.28). Catalysed by D-sedoheptulose 7-phosphate isomerase: gmhA (MPQ_1901), MPQ_2271.
2) D-glycero-beta-D-manno-Heptose 7-phosphate => D-glycero-beta-D-manno-Heptose 1,7-bisphosphate. ATP + D-glycero-beta-D-manno-Heptose 7-phosphate <=> ADP + D-glycero-beta-D-manno-Heptose 1,7-bisphosphate (R05646, EC 2.7.1.167). Catalysed by D-beta-D-heptose 7-phosphate kinase / D-beta-D-heptose 1-phosphate adenosyltransferase: rfaE (MPQ_1902).
3) D-glycero-beta-D-manno-Heptose 1,7-bisphosphate => D-glycero-beta-D-manno-Heptose 1-phosphate. D-glycero-beta-D-manno-Heptose 1,7-bisphosphate + H2O <=> D-glycero-beta-D-manno-Heptose 1-phosphate + Orthophosphate (R05647, EC 3.1.3.82). Catalysed by D-glycero-D-manno-heptose 1,7-bisphosphate phosphatase: MPQ_2079.
4) D-glycero-beta-D-manno-Heptose 1-phosphate => ADP-D-glycero-beta-D-manno-heptose. ATP + D-glycero-beta-D-manno-Heptose 1-phosphate <=> Diphosphate + ADP-D-glycero-beta-D-manno-heptose (R05644, EC 2.7.7.70). Catalysed by D-beta-D-heptose 7-phosphate kinase / D-beta-D-heptose 1-phosphate adenosyltransferase: rfaE.
5) ADP-D-glycero-beta-D-manno-heptose <=> ADP-L-glycero-beta-D-manno-heptose (R05176, EC 5.1.3.20). Catalysed by ADP-L-glycero-D-manno-heptose 6-epimerase: MPQ_1900.

## Reaction sequence 3
1) D-Ribulose 5-phosphate => D-Arabinose 5-phosphate. D-Arabinose 5-phosphate <=> D-Ribulose 5-phosphate (R01530, EC 5.3.1.13). Catalysed by arabinose-5-phosphate isomerase: gutQ (MPQ_0218).
2) D-Arabinose 5-phosphate => 3-Deoxy-D-manno-octulosonate 8-phosphate. 3-Deoxy-D-manno-octulosonate 8-phosphate + Orthophosphate <=> Phosphoenolpyruvate + D-Arabinose 5-phosphate + H2O (R03254, EC 2.5.1.55). Catalysed by 2-dehydro-3-deoxyphosphooctonate aldolase (KDO 8-P synthase): kdsA (MPQ_0896).
3) 3-Deoxy-D-manno-octulosonate 8-phosphate => 3-Deoxy-D-manno-octulosonate. 3-Deoxy-D-manno-octulosonate 8-phosphate + H2O <=> 3-Deoxy-D-manno-octulosonate + Orthophosphate (R03350, EC 3.1.3.45). Catalysed by 3-deoxy-D-manno-octulosonate 8-phosphate phosphatase (KDO 8-P phosphatase): MPQ_0217.
4) 3-Deoxy-D-manno-octulosonate => CMP-3-deoxy-D-manno-octulosonate. CTP + 3-Deoxy-D-manno-octulosonate <=> Diphosphate + CMP-3-deoxy-D-manno-octulosonate (R03351, EC 2.7.7.38). Catalysed by 3-deoxy-manno-octulosonate cytidylyltransferase (CMP-KDO synthetase): kdsB (MPQ_0668).

## Reaction sequence 4
1) D-Glucose 1-phosphate => dTDP-glucose. dTTP + D-Glucose 1-phosphate <=> Diphosphate + dTDP-glucose (R02328, EC 2.7.7.24). Catalysed by glucose-1-phosphate thymidylyltransferase: rfbA (MPQ_1521).
2) dTDP-glucose => dTDP-4-oxo-6-deoxy-D-glucose. dTDP-glucose <=> dTDP-4-oxo-6-deoxy-D-glucose + H2O (R06513, EC 4.2.1.46). Catalysed by dTDP-glucose 4,6-dehydratase: rfbB (MPQ_1522).
3) dTDP-4-oxo-6-deoxy-D-glucose <=> dTDP-4-dehydro-beta-L-rhamnose (R06514, EC 5.1.3.13). Catalysed by dTDP-4-dehydrorhamnose 3,5-epimerase: rfbC (MPQ_1520).
4) dTDP-4-dehydro-beta-L-rhamnose => dTDP-L-rhamnose. dTDP-L-rhamnose + NADP+ <=> dTDP-4-dehydro-beta-L-rhamnose + NADPH + H+ (R02777, EC 1.1.1.133). Catalysed by dTDP-4-dehydrorhamnose reductase: rfbD (MPQ_1519).

## Reaction sequence 5
1) 1,6-Anhydro-N-acetyl-beta-muramate => N-Acetylmuramic acid 6-phosphate. ATP + 1,6-Anhydro-N-acetyl-beta-muramate + H2O <=> ADP + N-Acetylmuramic acid 6-phosphate (R12755, EC 2.7.1.170). Catalysed by anhydro-N-acetylmuramic acid kinase: MPQ_0065.
2) N-Acetylmuramic acid 6-phosphate => N-Acetylmuramate. N-Acetylmuramic acid 6-phosphate + H2O <=> N-Acetylmuramate + Orthophosphate (R11785, EC 3.1.3.105). Catalysed by N-acetyl-D-muramate 6-phosphate phosphatase: MPQ_1677.
3) N-Acetylmuramate => N-Acetylmuramic acid alpha-1-phosphate. N-Acetylmuramate + ATP <=> N-Acetylmuramic acid alpha-1-phosphate + ADP (R11024, EC 2.7.1.221). Catalysed by N-acetylmuramate 1-kinase: MPQ_0605.
4) N-Acetylmuramic acid alpha-1-phosphate => UDP-N-acetylmuramate. N-Acetylmuramic acid alpha-1-phosphate + UTP <=> UDP-N-acetylmuramate + Diphosphate (R11025, EC 2.7.7.99). Catalysed by N-acetyl-alpha-D-muramate 1-phosphate uridylyltransferase: gcd1 (MPQ_0606).

## Reaction sequence 6
1) alpha-D-Glucose => alpha-D-Glucose 6-phosphate. ATP + alpha-D-Glucose <=> ADP + alpha-D-Glucose 6-phosphate (R01786, EC 2.7.1.2). Catalysed by glucokinase: nagC (MPQ_1349).
2) alpha-D-Glucose 6-phosphate => D-Glucose 1-phosphate. D-Glucose 1-phosphate <=> alpha-D-Glucose 6-phosphate (R00959, EC 5.4.2.2). Catalysed by phosphoglucomutase: pgm (MPQ_0865); phosphomannomutase / phosphoglucomutase: MPQ_0867.
3) D-Glucose 1-phosphate => UDP-glucose. UTP + D-Glucose 1-phosphate <=> Diphosphate + UDP-glucose (R00289, EC 2.7.7.9). Catalysed by UTP--glucose-1-phosphate uridylyltransferase: galU (MPQ_1824).

## Reaction sequence 7
1) D-Fructose 6-phosphate <=> D-Mannose 6-phosphate. D-Mannose 6-phosphate <=> D-Fructose 6-phosphate (R00772, EC 5.3.1.8). Catalysed by mannose-1-phosphate guanylyltransferase / mannose-6-phosphate isomerase: MPQ_1827.
2) D-Mannose 6-phosphate <=> D-Mannose 1-phosphate (R01818, EC 5.4.2.8). Catalysed by phosphomannomutase / phosphoglucomutase: MPQ_0867.
3) D-Mannose 1-phosphate => GDP-mannose. GTP + D-Mannose 1-phosphate <=> Diphosphate + GDP-mannose (R00885, EC 2.7.7.13). Catalysed by mannose-1-phosphate guanylyltransferase / mannose-6-phosphate isomerase: MPQ_1827.

## Reaction sequence 8 (genes listed for only part of it)
1) Sedoheptulose 7-phosphate <=> D-glycero-alpha-D-manno-Heptose 7-phosphate (R09769, EC 5.3.1.28). Catalysed by D-sedoheptulose 7-phosphate isomerase: gmhA, MPQ_2271.
2) D-glycero-alpha-D-manno-Heptose 7-phosphate => D-glycero-alpha-D-manno-Heptose 1,7-bisphosphate. Reaction R09770. No gene is listed for this step.
3) D-glycero-alpha-D-manno-Heptose 1,7-bisphosphate => D-glycero-alpha-D-manno-Heptose 1-phosphate. D-glycero-alpha-D-manno-Heptose 1,7-bisphosphate + H2O <=> D-glycero-alpha-D-manno-Heptose 1-phosphate + Orthophosphate (R09771, EC 3.1.3.83). Catalysed by D-glycero-D-manno-heptose 1,7-bisphosphate phosphatase: MPQ_2079.
4) D-glycero-alpha-D-manno-Heptose 1-phosphate => GDP-D-glycero-alpha-D-manno-heptose. Reaction R09772. No gene is listed for this step.

## Reaction sequence 9 (genes listed for only part of it)
1) UDP-N-acetyl-alpha-D-glucosamine => UDP-2-acetamido-4-dehydro-2,6-dideoxyglucose. Reaction R10266. No gene is listed for this step.
2) UDP-2-acetamido-4-dehydro-2,6-dideoxyglucose => UDP-2-acetamido-2,6-dideoxy-alpha-D-glucose. UDP-2-acetamido-4-dehydro-2,6-dideoxyglucose + NADPH + H+ <=> UDP-2-acetamido-2,6-dideoxy-alpha-D-glucose + NADP+ (R12556, EC 1.1.1.426). Catalysed by UDP-N-acetyl-alpha-D-quinovosamine dehydrogenase: wcaG (MPQ_0106). Alternatively: UDP-2-acetamido-4-dehydro-2,6-dideoxyglucose + NADH + H+ <=> UDP-2-acetamido-2,6-dideoxy-alpha-D-glucose + NAD+ (R12760, EC 1.1.1.426). Catalysed by UDP-N-acetyl-alpha-D-quinovosamine dehydrogenase: wcaG.

## Further reactions
CDP-4-dehydro-6-deoxy-D-glucose => CDP-4-dehydro-3,6-dideoxy-D-glucose. CDP-4-dehydro-3,6-dideoxy-D-glucose + NAD+ + H2O <=> CDP-4-dehydro-6-deoxy-D-glucose + NADH + H+ (R03391, EC 1.17.1.1). Catalysed by CDP-4-dehydro-6-deoxyglucose reductase, E3: ubiB (MPQ_0030).
CDP-4-dehydro-6-deoxy-D-glucose => CDP-4-dehydro-3,6-dideoxy-D-glucose. CDP-4-dehydro-3,6-dideoxy-D-glucose + NADP+ + H2O <=> CDP-4-dehydro-6-deoxy-D-glucose + NADPH + H+ (R03392, EC 1.17.1.1). Catalysed by CDP-4-dehydro-6-deoxyglucose reductase, E3: ubiB.
GDP-mannose => GDP-4-dehydro-6-deoxy-D-mannose. GDP-mannose <=> GDP-4-dehydro-6-deoxy-D-mannose + H2O (R00888, EC 4.2.1.47). Catalysed by GDPmannose 4,6-dehydratase: gmd (MPQ_0112), MPQ_0116.
UDP-glucose => UDP-glucuronate. UDP-glucose + H2O + 2 NAD+ <=> UDP-glucuronate + 2 NADH + 2 H+ (R00286, EC 1.1.1.22). Catalysed by UDPglucose 6-dehydrogenase: ugd (MPQ_1725).
UDP-glucose <=> UDP-alpha-D-galactose (R00291, EC 5.1.3.2). Catalysed by UDP-glucose 4-epimerase: galE (MPQ_1825).
D-Glucose 1-phosphate => ADP-glucose. ATP + D-Glucose 1-phosphate <=> Diphosphate + ADP-glucose (R00948, EC 2.7.7.27). Catalysed by glucose-1-phosphate adenylyltransferase: glgC (MPQ_1346).
alpha-D-Glucose 6-phosphate <=> D-Fructose 6-phosphate (R13199, EC 5.3.1.9). Catalysed by glucose-6-phosphate isomerase: pgi (MPQ_1344).
N-Acetyl-D-glucosamine => N-Acetyl-alpha-D-glucosamine 1-phosphate. N-Acetyl-D-glucosamine + ATP <=> N-Acetyl-alpha-D-glucosamine 1-phosphate + ADP (R08968, EC 2.7.1.162, 2.7.1.-). Catalysed by N-acetylmuramate 1-kinase: MPQ_0605.
D-Fructose => D-Fructose 6-phosphate. ATP + D-Fructose <=> ADP + D-Fructose 6-phosphate (R00760, EC 2.7.1.4). Catalysed by fructokinase: MPQ_2705.

The pathway described above: Biosynthesis of nucleotide sugars - Methylovorus sp. MP688
KEGG pathway mep01250
Class: Pathway map

## Modules complete in this genome
CMP-KDO biosynthesis, ribulose-5P => CMP-KDO (M00063)
ADP-LDmanHep biosynthesis, sedoheptulose-7P => ADP-LDmanHep (M00064)
UDP-Glc biosynthesis, Glc => UDP-Glc (M00549)
dTDP-L-Rha biosynthesis, Glc-1P => dTDP-L-Rha (M00793)
UDP-GlcNAc biosynthesis, prokaryotes, Fru-6P => UDP-GlcNAc (M00909)
UDP-MurNAc biosynthesis, Fru-6P => UDP-MurNAc (M00995)
UDP-MurNAc biosynthesis, anhMurNAc => UDP-MurNAc (M00996)
GDP-Man biosynthesis, Fru-6P => GDP-Man (M01000)
